A KEGG organism pathway
Organism: Mycobacterium sp. VKM Ac-1817D (Prokaryotes > Bacteria > Actinomycetota > Mycobacterium) (part 3 of 3)
Derived from the reference map by orthology, which does not show that the pathway is active here.

[Further reactions]
* D-Fructose 6-phosphate <=> D-Fructose 1,6-bisphosphate. ATP + D-Fructose 6-phosphate <=> ADP + D-Fructose 1,6-bisphosphate (R00756, EC 2.7.1.11). Catalysed by ATP-dependent phosphofructokinase / diphosphate-dependent phosphofructokinase: G155_11355.
* D-Fructose 1,6-bisphosphate <=> Glycerone phosphate + D-Glyceraldehyde 3-phosphate (R01068, EC 4.1.2.13). Catalysed by fructose-bisphosphate aldolase, class I: G155_16030; fructose-bisphosphate aldolase, class II: G155_03790.
* D-Glyceraldehyde 3-phosphate <=> Glycerone phosphate (R01015, EC 5.3.1.1). Catalysed by triosephosphate isomerase (TIM): G155_14080.
* D-Glyceraldehyde 3-phosphate <=> 3-Phospho-D-glyceroyl phosphate. D-Glyceraldehyde 3-phosphate + Orthophosphate + NAD+ <=> 3-Phospho-D-glyceroyl phosphate + NADH + H+ (R01061, EC 1.2.1.12). Catalysed by glyceraldehyde 3-phosphate dehydrogenase (phosphorylating): G155_02490, G155_14070.
* D-Glyceraldehyde 3-phosphate + D-Fructose 6-phosphate <=> D-Erythrose 4-phosphate + D-Xylulose 5-phosphate. D-Fructose 6-phosphate + D-Glyceraldehyde 3-phosphate <=> D-Erythrose 4-phosphate + D-Xylulose 5-phosphate (R01067, EC 2.2.1.1). Catalysed by transketolase: G155_14125.
* D-Glyceraldehyde 3-phosphate + Sedoheptulose 7-phosphate <=> D-Xylulose 5-phosphate + D-Ribose 5-phosphate. Sedoheptulose 7-phosphate + D-Glyceraldehyde 3-phosphate <=> D-Ribose 5-phosphate + D-Xylulose 5-phosphate (R01641, EC 2.2.1.1). Catalysed by transketolase: G155_14125.
* D-Ribose 5-phosphate <=> 5-Phospho-alpha-D-ribose 1-diphosphate. ATP + D-Ribose 5-phosphate <=> AMP + 5-Phospho-alpha-D-ribose 1-diphosphate (R01049, EC 2.7.6.1). Catalysed by ribose-phosphate pyrophosphokinase: G155_23980.
* D-Ribose 5-phosphate <=> D-Ribulose 5-phosphate (R01056, EC 5.3.1.6). Catalysed by ribose 5-phosphate isomerase B: G155_19775.
* D-Glyceraldehyde 3-phosphate + Sedoheptulose 7-phosphate <=> D-Erythrose 4-phosphate + D-Fructose 6-phosphate. Sedoheptulose 7-phosphate + D-Glyceraldehyde 3-phosphate <=> D-Erythrose 4-phosphate + D-Fructose 6-phosphate (R08575, EC 2.2.1.2). Catalysed by transaldolase: G155_14120.
* D-Fructose 6-phosphate <=> D-Fructose 1,6-bisphosphate. D-Fructose 1,6-bisphosphate + H2O <=> D-Fructose 6-phosphate + Orthophosphate (R00762, EC 3.1.3.11). Catalysed by fructose-1,6-bisphosphatase II: G155_22785.
* D-Fructose 6-phosphate <=> D-Fructose 1,6-bisphosphate. Diphosphate + D-Fructose 6-phosphate <=> Orthophosphate + D-Fructose 1,6-bisphosphate (R00764, EC 2.7.1.90). Catalysed by ATP-dependent phosphofructokinase / diphosphate-dependent phosphofructokinase: G155_11355.
* 2-Oxoadipate <=> Glutaryl-CoA. 2-Oxoadipate + CoA + NAD+ <=> Glutaryl-CoA + CO2 + NADH + H+ (R01933, EC 1.2.1.-). Catalysed by dihydrolipoyl dehydrogenase: G155_25880.
* Glutaryl-CoA <=> Crotonoyl-CoA. Glutaryl-CoA + Electron-transferring flavoprotein <=> Crotonoyl-CoA + Reduced electron-transferring flavoprotein + CO2 (R02488, EC 1.3.8.6). Catalysed by glutaryl-CoA dehydrogenase: G155_07945, G155_09885.
* Indole <=> L-Tryptophan. L-Serine + Indole <=> L-Tryptophan + H2O (R00674, EC 4.2.1.20). Catalysed by tryptophan synthase alpha chain: G155_14740; tryptophan synthase beta chain: G155_14735; tryptophan synthase beta chain: G155_15165.
* Urea <=> Urea-1-carboxylate. ATP + Urea + HCO3- <=> ADP + Orthophosphate + Urea-1-carboxylate (R00774, EC 6.3.4.6). Catalysed by urea/guanidine carboxylase: G155_10510.
* Urea-1-carboxylate <=> CO2. Urea-1-carboxylate + H2O <=> 2 CO2 + 2 Ammonia (R00005, EC 3.5.1.54). Catalysed by allophanate hydrolase: G155_10515.
* L-Arginine <=> L-Citrulline. L-Arginine + H2O <=> L-Citrulline + Ammonia (R00552, EC 3.5.3.6). Catalysed by arginine deiminase: G155_24105.
* L-Arginine <=> Agmatine. L-Arginine <=> Agmatine + CO2 (R00566, EC 4.1.1.19). Catalysed by arginine decarboxylase: G155_01090.
* Agmatine <=> N-Carbamoylputrescine. Agmatine + H2O <=> N-Carbamoylputrescine + Ammonia (R01416, EC 3.5.3.12). Catalysed by agmatine deiminase: G155_01755.
* Propanoyl-CoA <=> (S)-Methylmalonyl-CoA. ATP + Propanoyl-CoA + HCO3- <=> ADP + Orthophosphate + (S)-Methylmalonyl-CoA (R01859, EC 6.4.1.3). Catalysed by acetyl-CoA/propionyl-CoA/long-chain acyl-CoA carboxylase, biotin carboxylase, biotin carboxyl carrier protein: G155_09180; acetyl-CoA/propionyl-CoA carboxylase carboxyl transferase subunit: G155_18585; propionyl-CoA/long-chain acyl-CoA carboxylase carboxyl transferase subunit: G155_09225; acyl-CoA carboxylase epsilon subunit: G155_09220.
* Prephenate <=> 3-(4-Hydroxyphenyl)pyruvate. Prephenate + NAD+ <=> 3-(4-Hydroxyphenyl)pyruvate + CO2 + NADH + H+ (R01728, EC 1.3.1.12). Catalysed by prephenate dehydrogenase: G155_28265.
* Isocitrate <=> Oxalosuccinate. Isocitrate + NADP+ <=> Oxalosuccinate + NADPH + H+ (R01899, EC 1.1.1.42). Catalysed by isocitrate dehydrogenase: G155_08620.
* Oxalosuccinate <=> 2-Oxoglutarate. Oxalosuccinate <=> 2-Oxoglutarate + CO2 (R00268, EC 1.1.1.42). Catalysed by isocitrate dehydrogenase: G155_08620.
* (S)-Malate <=> Oxaloacetate. (S)-Malate + Quinone <=> Oxaloacetate + Hydroquinone (R00361, EC 1.1.5.4). Catalysed by malate dehydrogenase (quinone): G155_12275.
* (S)-Malate <=> Fumarate. (S)-Malate <=> Fumarate + H2O (R01082, EC 4.2.1.2). Catalysed by fumarate hydratase, class II: aspA (G155_22790).
* D-Glucose 1-phosphate <=> alpha-D-Glucose 6-phosphate (R00959, EC 5.4.2.2). Catalysed by phosphoglucomutase: G155_10405.
* alpha-D-Glucose 6-phosphate <=> beta-D-Glucose 6-phosphate (R02739, EC 5.3.1.9). Catalysed by glucose-6-phosphate isomerase: G155_24590.
* beta-D-Glucose 6-phosphate <=> D-Glucono-1,5-lactone 6-phosphate. beta-D-Glucose 6-phosphate + NADP+ <=> D-Glucono-1,5-lactone 6-phosphate + NADPH + H+ (R02736, EC 1.1.1.363, 1.1.1.49). Catalysed by glucose-6-phosphate 1-dehydrogenase: G155_14115.
* D-Glucono-1,5-lactone 6-phosphate <=> 6-Phospho-D-gluconate. D-Glucono-1,5-lactone 6-phosphate + H2O <=> 6-Phospho-D-gluconate (R02035, EC 3.1.1.31). Catalysed by 6-phosphogluconolactonase: G155_14105.
* 6-Phospho-D-gluconate <=> D-Ribulose 5-phosphate. 6-Phospho-D-gluconate + NADP+ <=> D-Ribulose 5-phosphate + CO2 + NADPH + H+ (R01528, EC 1.1.1.44). Catalysed by 6-phosphogluconate dehydrogenase: G155_00015, G155_16510.
* 6-Phospho-D-gluconate <=> D-Ribulose 5-phosphate. 6-Phospho-D-gluconate + NAD+ <=> D-Ribulose 5-phosphate + CO2 + NADH + H+ (R10221, EC 1.1.1.343). Catalysed by 6-phosphogluconate dehydrogenase: G155_00015, G155_16510.
* beta-D-Glucose 6-phosphate <=> D-Glucono-1,5-lactone 6-phosphate. beta-D-Glucose 6-phosphate + NAD+ <=> D-Glucono-1,5-lactone 6-phosphate + NADH + H+ (R10907, EC 1.1.1.363). Catalysed by glucose-6-phosphate 1-dehydrogenase: G155_14115.
* alpha-D-Glucose 6-phosphate <=> beta-D-Fructose 6-phosphate (R02740, EC 5.3.1.9). Catalysed by glucose-6-phosphate isomerase: G155_24590.
* alpha-D-Glucose 6-phosphate <=> D-Fructose 6-phosphate (R13199, EC 5.3.1.9). Catalysed by glucose-6-phosphate isomerase: G155_24590.
* D-Glucose 1-phosphate <=> D-Glucose 6-phosphate (R08639, EC 5.4.2.2). Catalysed by phosphoglucomutase: G155_10405.
* D-Glucose 6-phosphate <=> D-Glucose. ATP + D-Glucose <=> ADP + D-Glucose 6-phosphate (R00299, EC 2.7.1.2). Catalysed by glucokinase: G155_06940.
* D-Glucono-1,5-lactone <=> D-Gluconic acid. D-Glucono-1,5-lactone + H2O <=> D-Gluconic acid (R01519, EC 3.1.1.17). Catalysed by gluconolactonase: G155_15445.
* D-Gluconic acid <=> 6-Phospho-D-gluconate. ATP + D-Gluconic acid <=> ADP + 6-Phospho-D-gluconate (R01737, EC 2.7.1.12). Catalysed by gluconokinase: G155_15010.
* D-Glucose 6-phosphate <=> D-Fructose 6-phosphate (R00771, EC 5.3.1.9). Catalysed by glucose-6-phosphate isomerase: G155_24590.
* D-Glucose 6-phosphate <=> 1D-myo-Inositol 3-phosphate (R07324, EC 5.5.1.4). Catalysed by myo-inositol-1-phosphate synthase: G155_30010.
* 1D-myo-Inositol 3-phosphate <=> myo-Inositol. 1D-myo-Inositol 3-phosphate + H2O <=> myo-Inositol + Orthophosphate (R01187, EC 3.1.3.25). Catalysed by myo-inositol-1(or 4)-monophosphatase: G155_12995, G155_14670.
* Starch <=> D-Glucose 1-phosphate. Starch + Orthophosphate <=> Amylose + D-Glucose 1-phosphate (R02111, EC 2.4.1.1). Catalysed by glycogen phosphorylase: G155_21190; 4-alpha-glucanotransferase: G155_16680.
* Starch <=> Maltose + Dextrin. Starch <=> Dextrin + Maltose (R02112, EC 3.2.1.1, 3.2.1.133). Catalysed by cyclomaltodextrinase / maltogenic alpha-amylase / neopullulanase: G155_16295; maltose alpha-D-glucosyltransferase / alpha-amylase: G155_29140.
* Maltodextrin <=> Maltose. Maltodextrin + H2O <=> Maltose (R11262, EC 3.2.1.1, 3.2.1.133). Catalysed by cyclomaltodextrinase / maltogenic alpha-amylase / neopullulanase: G155_16295; maltose alpha-D-glucosyltransferase / alpha-amylase: G155_29140.
* alpha,alpha-Trehalose <=> D-Glucose. alpha,alpha-Trehalose + H2O <=> 2 D-Glucose (R00010, EC 3.2.1.28). Catalysed by alpha,alpha-trehalase: G155_19345.
* L-Homoserine <=> O-Succinyl-L-homoserine. Succinyl-CoA + L-Homoserine <=> CoA + O-Succinyl-L-homoserine (R01777, EC 2.3.1.46). Catalysed by homoserine O-acetyltransferase/O-succinyltransferase: G155_08610.
* O-Succinyl-L-homoserine <=> Succinate + L-Cystathionine. O-Succinyl-L-homoserine + L-Cysteine <=> L-Cystathionine + Succinate (R03260, EC 2.5.1.48). Catalysed by cystathionine gamma-synthase: G155_22935.
* Succinate <=> Succinyl-CoA. ATP + Succinate + CoA <=> ADP + Orthophosphate + Succinyl-CoA (R00405, EC 6.2.1.5). Catalysed by succinyl-CoA synthetase alpha subunit: G155_24505; succinyl-CoA synthetase beta subunit: G155_24510.
* Succinate <=> Fumarate. Quinone + Succinate <=> Hydroquinone + Fumarate (R02164, EC 1.3.5.1). Catalysed by succinate dehydrogenase flavoprotein subunit: sdhA (G155_01640), G155_08785; succinate dehydrogenase iron-sulfur subunit: G155_01635, G155_08780; succinate dehydrogenase cytochrome b subunit: G155_08795; succinate dehydrogenase membrane anchor subunit: G155_08790.
* L-Threonine <=> Glycine. L-Threonine <=> Glycine + Acetaldehyde (R00751, EC 4.1.2.48). Catalysed by threonine aldolase: G155_18915.
* L-Threonine <=> 2-Oxobutanoate. L-Threonine <=> 2-Oxobutanoate + Ammonia (R00996, EC 4.3.1.19). Catalysed by threonine dehydratase: G155_14505, G155_16150.
* beta-Citronellol <=> (R)-(+)-Citronellal. beta-Citronellol + NAD+ <=> (R)-(+)-Citronellal + NADH + H+ (R10125, EC 1.1.1.-). Catalysed by citronellol/citronellal dehydrogenase: G155_09555, G155_20960.
* Penicillin <=> Penicilloic acid. Penicillin + H2O <=> Penicilloic acid (R06363, EC 3.5.2.6). Catalysed by beta-lactamase class A: G155_12500.
* Fe-coproporphyrin III <=> Coproporphyrin III. Fe-coproporphyrin III + 2 H+ <=> Coproporphyrin III + Fe2+ (R11329, EC 4.99.1.9). Catalysed by protoporphyrin/coproporphyrin ferrochelatase: G155_14300.
* Aminofructose 6-phosphate <=> Iminoerythrose 4-phosphate. Aminofructose 6-phosphate + D-Ribose 5-phosphate <=> Iminoerythrose 4-phosphate + Sedoheptulose 7-phosphate (R06590, EC 2.2.1.1). Catalysed by transketolase: G155_14125.
* Cadaverine <=> 5-Aminopentanal. Cadaverine + H2O + Oxygen <=> 5-Aminopentanal + Ammonia + Hydrogen peroxide (R06740, EC 1.4.3.21). Catalysed by primary-amine oxidase: G155_17470.
* AMP <=> ADP. ATP + AMP <=> 2 ADP (R00127, EC 2.7.4.3). Catalysed by adenylate kinase: G155_07415.
* IMP <=> 1-(5'-Phosphoribosyl)-5-formamido-4-imidazolecarboxamide. IMP + H2O <=> 1-(5'-Phosphoribosyl)-5-formamido-4-imidazolecarboxamide (R01127, EC 3.5.4.10). Catalysed by phosphoribosylaminoimidazolecarboxamide formyltransferase / IMP cyclohydrolase: purH (G155_24440).
* IMP <=> Xanthosine 5'-phosphate. IMP + NAD+ + H2O <=> Xanthosine 5'-phosphate + NADH + H+ (R01130, EC 1.1.1.205). Catalysed by IMP dehydrogenase: G155_08150, G155_08155.
* Xanthosine 5'-phosphate <=> Xanthine. Xanthosine 5'-phosphate + Diphosphate <=> Xanthine + 5-Phospho-alpha-D-ribose 1-diphosphate (R02142, EC 2.4.2.8). Catalysed by hypoxanthine phosphoribosyltransferase: G155_26955.
* Xanthosine 5'-phosphate <=> Xanthosine. Xanthosine 5'-phosphate + H2O <=> Xanthosine + Orthophosphate (R02719, EC 3.1.3.5). Catalysed by 5'-nucleotidase: G155_11810.
* Xanthosine <=> Xanthine. Xanthosine + H2O <=> Xanthine + D-Ribose (R02143, EC 3.2.2.1). Catalysed by purine nucleosidase: G155_08255.
* Xanthosine <=> Xanthine. Xanthosine + Orthophosphate <=> Xanthine + alpha-D-Ribose 1-phosphate (R02297, EC 2.4.2.1). Catalysed by purine-nucleoside phosphorylase: G155_08870; purine/pyrimidine-nucleoside phosphorylase: G155_25230.
* L-Asparagine <=> L-Aspartate. L-Asparagine + H2O <=> L-Aspartate + Ammonia (R00485, EC 3.5.1.1). Catalysed by L-asparaginase: G155_06165, G155_14435.
* Sulfate <=> Adenylyl sulfate. ATP + Sulfate <=> Diphosphate + Adenylyl sulfate (R00529, EC 2.7.7.4). Catalysed by bifunctional enzyme CysN/CysC: G155_03105, G155_21515; sulfate adenylyltransferase subunit 2: G155_03110, G155_21520.
* L-Asparagine <=> L-Aspartate. ATP + L-Aspartate + L-Glutamine + H2O <=> AMP + Diphosphate + L-Asparagine + L-Glutamate (R00578, EC 6.3.5.4). Catalysed by asparagine synthase (glutamine-hydrolysing): G155_12210, G155_18255.
* Ethanol <=> Acetaldehyde. Ethanol + NADP+ <=> Acetaldehyde + NADPH + H+ (R00746, EC 1.1.1.2). Catalysed by alcohol dehydrogenase (NADP+): G155_11130.
* Ethanol <=> Acetaldehyde. Ethanol + NAD+ <=> Acetaldehyde + NADH + H+ (R00754, EC 1.1.1.1). Catalysed by S-(hydroxymethyl)glutathione dehydrogenase / alcohol dehydrogenase: G155_00805, G155_02670, G155_05085; acetaldehyde dehydrogenase / alcohol dehydrogenase: G155_01155; alcohol dehydrogenase, propanol-preferring: G155_02315, G155_19095.
* 5-Phosphoribosylamine <=> 5-Phospho-alpha-D-ribose 1-diphosphate. 5-Phosphoribosylamine + Diphosphate + L-Glutamate <=> L-Glutamine + 5-Phospho-alpha-D-ribose 1-diphosphate + H2O (R01072, EC 2.4.2.14). Catalysed by amidophosphoribosyltransferase: G155_05375.
* L-Leucine <=> 4-Methyl-2-oxopentanoate. L-Leucine + 2-Oxoglutarate <=> 4-Methyl-2-oxopentanoate + L-Glutamate (R01090, EC 2.6.1.42). Catalysed by branched-chain amino acid aminotransferase: G155_18295.
* Butanoyl-CoA <=> Crotonoyl-CoA. Butanoyl-CoA + FAD <=> FADH2 + Crotonoyl-CoA (R01175, EC 1.3.3.6, 1.3.8.7). Catalysed by acyl-CoA oxidase: G155_19035; acyl-CoA dehydrogenase: G155_00435, G155_01815, G155_01865, G155_02650, G155_04155, G155_06685, G155_09760, G155_10110, G155_10170, G155_11885, G155_20670, G155_20705, G155_20725, G155_23375, G155_24320.
* alpha-D-Glucose <=> beta-D-Glucose (R01602, EC 5.1.3.3). Catalysed by aldose 1-epimerase: G155_03630.
* beta-D-Glucose <=> beta-D-Glucose 6-phosphate. ATP + beta-D-Glucose <=> ADP + beta-D-Glucose 6-phosphate (R01600, EC 2.7.1.2). Catalysed by glucokinase: G155_06940.
* beta-D-Glucose <=> beta-D-Glucose 6-phosphate. Polyphosphate + beta-D-Glucose <=> Polyphosphate + beta-D-Glucose 6-phosphate (R02187, EC 2.7.1.63). Catalysed by polyphosphate glucokinase: G155_12990.
* Apo-[acyl-carrier protein] <=> Acyl-carrier protein. CoA + Apo-[acyl-carrier protein] <=> Adenosine 3',5'-bisphosphate + Acyl-carrier protein (R01625, EC 2.7.8.7). Catalysed by holo-[acyl-carrier protein] synthase: G155_20320, G155_27840.
* alpha-D-Glucose <=> alpha-D-Glucose 6-phosphate. ATP + alpha-D-Glucose <=> ADP + alpha-D-Glucose 6-phosphate (R01786, EC 2.7.1.2). Catalysed by glucokinase: G155_06940.
* (S)-3-Hydroxybutanoyl-CoA <=> Acetoacetyl-CoA. (S)-3-Hydroxybutanoyl-CoA + NAD+ <=> Acetoacetyl-CoA + NADH + H+ (R01975, EC 1.1.1.35). Catalysed by 3-hydroxyacyl-CoA dehydrogenase: G155_00535; 3-hydroxyacyl-CoA dehydrogenase / enoyl-CoA hydratase / 3-hydroxybutyryl-CoA epimerase: G155_05695.
* alpha-D-Glucose <=> alpha-D-Glucose 6-phosphate. Polyphosphate + alpha-D-Glucose <=> Polyphosphate + alpha-D-Glucose 6-phosphate (R02189, EC 2.7.1.63). Catalysed by polyphosphate glucokinase: G155_12990.
* N-Acetylornithine <=> N-Acetyl-L-glutamate 5-semialdehyde. N-Acetylornithine + 2-Oxoglutarate <=> N-Acetyl-L-glutamate 5-semialdehyde + L-Glutamate (R02283, EC 2.6.1.11). Catalysed by acetylornithine/N-succinyldiaminopimelate aminotransferase: G155_17175.
* Prunasin <=> Mandelonitrile. Prunasin + H2O <=> Mandelonitrile + D-Glucose (R02558, EC 3.2.1.21). Catalysed by beta-glucosidase: G155_12020; beta-glucosidase: G155_30155.
* Long-chain acyl-CoA <=> Long-chain alcohol. Long-chain acyl-CoA + 2 NADPH + 2 H+ <=> Long-chain alcohol + 2 NADP+ + CoA (R10104, EC 1.2.1.84). Catalysed by alcohol-forming fatty acyl-CoA reductase: G155_08260.
* Long-chain alcohol <=> Wax ester. Long-chain acyl-CoA + Long-chain alcohol <=> CoA + Wax ester (R13459, EC 2.3.1.75). Catalysed by wax synthase / diacylglycerol O-acyltransferase: G155_01195, G155_09480, G155_12935, G155_18410, G155_19895, G155_22320, G155_28240.
* (R,R)-Butane-2,3-diol <=> (R)-Acetoin. (R,R)-Butane-2,3-diol + NAD+ <=> (R)-Acetoin + NADH + H+ (R02946, EC 1.1.1.4). Catalysed by (R,R)-butanediol dehydrogenase / meso-butanediol dehydrogenase / diacetyl reductase: G155_21765, G155_23470.
* Prunasin <=> Amygdalin. Prunasin + D-Glucose <=> Amygdalin + H2O (R02985, EC 3.2.1.21). Catalysed by beta-glucosidase: G155_12020; beta-glucosidase: G155_30155.
* (S)-3-Hydroxybutanoyl-CoA <=> Crotonoyl-CoA. (S)-3-Hydroxybutanoyl-CoA <=> Crotonoyl-CoA + H2O (R03026, EC 4.2.1.17). Catalysed by enoyl-CoA hydratase: G155_11180, G155_14235, G155_20175, G155_22985; 3-hydroxyacyl-CoA dehydrogenase / enoyl-CoA hydratase / 3-hydroxybutyryl-CoA epimerase: G155_05695.
* (S)-2-Methylbutanoyl-CoA <=> 2-Methylbut-2-enoyl-CoA. (S)-2-Methylbutanoyl-CoA + Acceptor <=> 2-Methylbut-2-enoyl-CoA + Reduced acceptor (R03172, EC 1.3.8.5, 1.3.8.7). Catalysed by acyl-CoA dehydrogenase: G155_00435, G155_01815, G155_01865, G155_02650, G155_04155, G155_06685, G155_09760, G155_10110, G155_10170, G155_11885, G155_20670, G155_20705, G155_20725, G155_23375, G155_24320; short-chain 2-methylacyl-CoA dehydrogenase: G155_20205.
* Links (S)-2-Methylbutanoyl-CoA and CoA. (S)-2-Methylbutanoyl-CoA + Enzyme N6-(dihydrolipoyl)lysine <=> CoA + [Dihydrolipoyllysine-residue (2-methylpropanoyl)transferase] S-(2-methylbutanoyl)dihydrolipoyllysine (R03174, EC 2.3.1.168). Catalysed by 2-oxoisovalerate dehydrogenase E2 component (dihydrolipoyl transacylase): G155_20180.
* (S,S)-Butane-2,3-diol <=> (S)-Acetoin. (S,S)-Butane-2,3-diol + NAD+ <=> (S)-Acetoin + NADH + H+ (R03707, EC 1.1.1.76). Catalysed by meso-butanediol dehydrogenase / (S,S)-butanediol dehydrogenase / diacetyl reductase: G155_18820.
* 5-Phosphoribosylamine <=> 5'-Phosphoribosylglycinamide. ATP + 5-Phosphoribosylamine + Glycine <=> ADP + Orthophosphate + 5'-Phosphoribosylglycinamide (R04144, EC 6.3.4.13). Catalysed by phosphoribosylamine---glycine ligase: G155_05190.
* 5'-Phosphoribosylglycinamide <=> 5'-Phosphoribosyl-N-formylglycinamide. 10-Formyltetrahydrofolate + 5'-Phosphoribosylglycinamide <=> Tetrahydrofolate + 5'-Phosphoribosyl-N-formylglycinamide (R04325, EC 2.1.2.2). Catalysed by phosphoribosylglycinamide formyltransferase 1: G155_24445.
* 5'-Phosphoribosyl-N-formylglycinamide <=> 2-(Formamido)-N1-(5'-phosphoribosyl)acetamidine. ATP + 5'-Phosphoribosyl-N-formylglycinamide + L-Glutamine + H2O <=> ADP + Orthophosphate + 2-(Formamido)-N1-(5'-phosphoribosyl)acetamidine + L-Glutamate (R04463, EC 6.3.5.3). Catalysed by phosphoribosylformylglycinamidine synthase subunit PurS: G155_05290; phosphoribosylformylglycinamidine synthase subunit PurQ / glutaminase: G155_05295; phosphoribosylformylglycinamidine synthase subunit PurL: G155_05335.
* 2-(Formamido)-N1-(5'-phosphoribosyl)acetamidine <=> Aminoimidazole ribotide. ATP + 2-(Formamido)-N1-(5'-phosphoribosyl)acetamidine <=> ADP + Orthophosphate + Aminoimidazole ribotide (R04208, EC 6.3.3.1). Catalysed by phosphoribosylformylglycinamidine cyclo-ligase: G155_05380.
* Aminoimidazole ribotide <=> 5-Carboxyamino-1-(5-phospho-D-ribosyl)imidazole. ATP + Aminoimidazole ribotide + HCO3- <=> ADP + Orthophosphate + 5-Carboxyamino-1-(5-phospho-D-ribosyl)imidazole (R07404, EC 6.3.4.18). Catalysed by 5-(carboxyamino)imidazole ribonucleotide synthase: G155_09275.
* 5-Carboxyamino-1-(5-phospho-D-ribosyl)imidazole <=> 1-(5-Phospho-D-ribosyl)-5-amino-4-imidazolecarboxylate (R07405, EC 5.4.99.18). Catalysed by 5-(carboxyamino)imidazole ribonucleotide mutase: G155_09280.
* 1-(5-Phospho-D-ribosyl)-5-amino-4-imidazolecarboxylate <=> 1-(5'-Phosphoribosyl)-5-amino-4-(N-succinocarboxamide)-imidazole. ATP + 1-(5-Phospho-D-ribosyl)-5-amino-4-imidazolecarboxylate + L-Aspartate <=> ADP + Orthophosphate + 1-(5'-Phosphoribosyl)-5-amino-4-(N-succinocarboxamide)-imidazole (R04591, EC 6.3.2.6). Catalysed by phosphoribosylaminoimidazole-succinocarboxamide synthase: G155_05245.
* 1-(5'-Phosphoribosyl)-5-amino-4-(N-succinocarboxamide)-imidazole <=> 1-(5'-Phosphoribosyl)-5-amino-4-imidazolecarboxamide. 1-(5'-Phosphoribosyl)-5-amino-4-(N-succinocarboxamide)-imidazole <=> Fumarate + 1-(5'-Phosphoribosyl)-5-amino-4-imidazolecarboxamide (R04559, EC 4.3.2.2). Catalysed by adenylosuccinate lyase: G155_05215.
* 1-(5'-Phosphoribosyl)-5-amino-4-imidazolecarboxamide <=> 1-(5'-Phosphoribosyl)-5-formamido-4-imidazolecarboxamide. 10-Formyltetrahydrofolate + 1-(5'-Phosphoribosyl)-5-amino-4-imidazolecarboxamide <=> Tetrahydrofolate + 1-(5'-Phosphoribosyl)-5-formamido-4-imidazolecarboxamide (R04560, EC 2.1.2.3). Catalysed by phosphoribosylaminoimidazolecarboxamide formyltransferase / IMP cyclohydrolase: purH.
* 5'-Phosphoribosylglycinamide <=> 5'-Phosphoribosyl-N-formylglycinamide. Formate + ATP + 5'-Phosphoribosylglycinamide <=> ADP + Orthophosphate + 5'-Phosphoribosyl-N-formylglycinamide (R06974, EC 6.3.1.21). Catalysed by phosphoribosylglycinamide formyltransferase 2: G155_03870.
* (2S,3S)-3-Hydroxy-2-methylbutanoyl-CoA <=> 2-Methylacetoacetyl-CoA. (2S,3S)-3-Hydroxy-2-methylbutanoyl-CoA + NAD+ <=> 2-Methylacetoacetyl-CoA + NADH + H+ (R04203, EC 1.1.1.35). Catalysed by 3-hydroxyacyl-CoA dehydrogenase: G155_00535; 3-hydroxyacyl-CoA dehydrogenase / enoyl-CoA hydratase / 3-hydroxybutyryl-CoA epimerase: G155_05695.
* (2S,3S)-3-Hydroxy-2-methylbutanoyl-CoA <=> 2-Methylbut-2-enoyl-CoA. (2S,3S)-3-Hydroxy-2-methylbutanoyl-CoA <=> 2-Methylbut-2-enoyl-CoA + H2O (R04204, EC 4.2.1.17). Catalysed by enoyl-CoA hydratase: G155_11180, G155_14235, G155_20175, G155_22985; 3-hydroxyacyl-CoA dehydrogenase / enoyl-CoA hydratase / 3-hydroxybutyryl-CoA epimerase: G155_05695.
* 2-Octaprenyl-6-methoxy-1,4-benzoquinone <=> 2-Octaprenyl-3-methyl-6-methoxy-1,4-benzoquinone. 2-Octaprenyl-6-methoxy-1,4-benzoquinone + S-Adenosyl-L-methionine <=> 2-Octaprenyl-3-methyl-6-methoxy-1,4-benzoquinone + S-Adenosyl-L-homocysteine (R04990). Catalysed by demethylmenaquinone methyltransferase / 2-methoxy-6-polyprenyl-1,4-benzoquinol methylase: G155_25300.
* 1,7-Dimethylxanthine <=> 5-Acetylamino-6-formylamino-3-methyluracil (R07940, EC 2.3.1.5). Catalysed by arylamine N-acetyltransferase: G155_01320.
* meso-2,3-Butanediol <=> (S)-Acetoin. meso-2,3-Butanediol + NAD+ <=> (S)-Acetoin + NADH + H+ (R10504, EC 1.1.1.-). Catalysed by (R,R)-butanediol dehydrogenase / meso-butanediol dehydrogenase / diacetyl reductase: G155_21765, G155_23470.
* meso-2,3-Butanediol <=> (R)-Acetoin. meso-2,3-Butanediol + NAD+ <=> (R)-Acetoin + NADH + H+ (R10505, EC 1.1.1.-). Catalysed by meso-butanediol dehydrogenase / (S,S)-butanediol dehydrogenase / diacetyl reductase: G155_18820.
* Very-long-chain acyl-CoA <=> Very-long-chain alpha-carboxyacyl-CoA. ATP + Very-long-chain acyl-CoA + HCO3- <=> ADP + Orthophosphate + Very-long-chain alpha-carboxyacyl-CoA (R13256, EC 6.4.1.-). Catalysed by acetyl-CoA/propionyl-CoA/long-chain acyl-CoA carboxylase, biotin carboxylase, biotin carboxyl carrier protein: G155_09180; long-chain acyl-CoA carboxylase carboxyl transferase subunit: G155_28615; propionyl-CoA/long-chain acyl-CoA carboxylase carboxyl transferase subunit: G155_09225; acyl-CoA carboxylase epsilon subunit: G155_09220.
* Bilirubin <=> Biliverdin. Bilirubin + Oxidised coenzyme F420-(gamma-Glu)n <=> Biliverdin + Reduced coenzyme F420-(gamma-Glu)n (R12481, EC 1.3.98.-). Catalysed by F420H(2)-dependent biliverdin reductase: G155_17585.
* Links Long-chain (3R)-3-hydroxyacyl-[acyl-carrier protein] and Long-chain trans-2-enoyl-[acyl-carrier protein]. Long-chain (3R)-3-hydroxyacyl-[acyl-carrier protein] <=> Long-chain trans-2-enoyl-[acyl-carrier protein] + H2O (R13260, EC 4.2.1.-). Catalysed by meromycolic acid (3R)-3-hydroxyacyl-[acyl-carrier protein] dehydratase HadA: G155_06825; meromycolic acid (3R)-3-hydroxyacyl-[acyl-carrier protein] dehydratase HadB: G155_06830.
* Links Very-long-chain (3R)-3-hydroxyacyl-[acyl-carrier protein] and Very-long-chain 3-oxoacyl-[acyl-carrier protein]. Very-long-chain (3R)-3-hydroxyacyl-[acyl-carrier protein] + NADP+ <=> Very-long-chain 3-oxoacyl-[acyl-carrier protein] + NADPH + H+ (R13263, EC 1.1.1.-). Catalysed by meromycolic acid 3-oxoacyl-[acyl-carrier protein] reductase: G155_14290.
* Links Very-long-chain (3R)-3-hydroxyacyl-[acyl-carrier protein] and Very-long-chain trans-2-enoyl-[acyl-carrier protein]. Very-long-chain (3R)-3-hydroxyacyl-[acyl-carrier protein] <=> Very-long-chain trans-2-enoyl-[acyl-carrier protein] + H2O (R13264, EC 4.2.1.-). Catalysed by meromycolic acid (3R)-3-hydroxyacyl-[acyl-carrier protein] dehydratase HadA: G155_06825; meromycolic acid (3R)-3-hydroxyacyl-[acyl-carrier protein] dehydratase HadB: G155_06830.
* Links Very-long-chain acyl-[acyl-carrier protein] and Very-long-chain trans-2-enoyl-[acyl-carrier protein]. Very-long-chain acyl-[acyl-carrier protein] + NAD+ <=> Very-long-chain trans-2-enoyl-[acyl-carrier protein] + NADH + H+ (R13265, EC 1.3.1.118). Catalysed by meromycolic acid enoyl-[acyl-carrier protein] reductase: G155_14295.
* Meromycolic acid <=> Meromycoloyl-[acp Pks13]. ATP + Meromycolic acid + Acyl-carrier protein <=> AMP + Diphosphate + Meromycoloyl-[acp Pks13] (R13274, EC 6.2.1.-). Catalysed by fatty acyl-AMP ligase FadD32: G155_28625.
* Trehalose mycolic-beta-ketoester <=> Trehalose monomycolate. Trehalose monomycolate + NADP+ <=> Trehalose mycolic-beta-ketoester + NADPH + H+ (R13276). Catalysed by mycolic acid reductase: G155_20240.
* Trehalose monomycolate <=> Trehalose dimycolate + alpha,alpha-Trehalose. 2 Trehalose monomycolate <=> alpha,alpha-Trehalose + Trehalose dimycolate (R13277, EC 2.3.1.122). Catalysed by diacylglycerol O-acyltransferase / trehalose O-mycolyltransferase / mycolyltransferase Ag85: G155_10160, G155_16315, G155_25360, G155_28645.
* Trehalose dimycolate <=> Mycolic acid. Trehalose dimycolate + H2O <=> Mycolic acid + Trehalose monomycolate (R13279). Catalysed by trehalose dimycolate hydrolase: G155_06645, G155_07695; trehalose dimycolate hydrolase: G155_10250.
* UDP-glucose <=> D-Glucose 1-phosphate. UTP + D-Glucose 1-phosphate <=> Diphosphate + UDP-glucose (R00289, EC 2.7.7.9). Catalysed by UTP--glucose-1-phosphate uridylyltransferase: G155_24240.
* UDP-glucose <=> Amylose. UDP-glucose + Amylose <=> UDP + Amylose (R00292, EC 2.4.1.11). Catalysed by glycogen synthase: G155_11225.
* D-Fructose <=> D-Fructose 6-phosphate. ATP + D-Fructose <=> ADP + D-Fructose 6-phosphate (R00760, EC 2.7.1.4). Catalysed by fructokinase: G155_06640.
* Sucrose <=> D-Fructose. Sucrose + H2O <=> D-Fructose + D-Glucose (R00801, EC 3.2.1.20). Catalysed by alpha-glucosidase: G155_19845.
* UDP-glucose <=> alpha,alpha'-Trehalose 6-phosphate. UDP-glucose + alpha-D-Glucose 6-phosphate <=> UDP + alpha,alpha'-Trehalose 6-phosphate (R02737, EC 2.4.1.15). Catalysed by trehalose 6-phosphate synthase: G155_04955.
* alpha,alpha'-Trehalose 6-phosphate <=> alpha,alpha-Trehalose. alpha,alpha'-Trehalose 6-phosphate + H2O <=> alpha,alpha-Trehalose + Orthophosphate (R02778, EC 3.1.3.12). Catalysed by trehalose 6-phosphate phosphatase: G155_26520.
* (S)-3-Methyl-2-oxopentanoic acid + Enzyme N6-(lipoyl)lysine <=> [Dihydrolipoyllysine-residue (2-methylpropanoyl)transferase] S-(2-methylbutanoyl)dihydrolipoyllysine + CO2 (R04225, EC 1.2.4.4). Catalysed by 2-oxoisovalerate dehydrogenase E1 component subunit alpha: G155_20190; 2-oxoisovalerate dehydrogenase E1 component subunit beta: G155_20185; 2-oxoisovalerate dehydrogenase E1 component: G155_11815.
* Enzyme N6-(dihydrolipoyl)lysine + NAD+ <=> Enzyme N6-(lipoyl)lysine + NADH + H+ (R07618, EC 1.8.1.4). Catalysed by dihydrolipoyl dehydrogenase: G155_25880.
* Long-chain acyl-[acyl-carrier protein] + NAD+ <=> Long-chain trans-2-enoyl-[acyl-carrier protein] + NADH + H+ (R13261, EC 1.3.1.118). Catalysed by meromycolic acid enoyl-[acyl-carrier protein] reductase: G155_14295.

[Other genes on the map]
* G155_01750: hydrolase [K12251; EC 3.5.1.53]
* G155_28620: polyketide synthase [K12437]

This pathway is Biosynthesis of secondary metabolites - Mycobacterium sp. VKM Ac-1817D.
KEGG pathway myv01110

[Modules complete in this genome]
* Valine/isoleucine biosynthesis, pyruvate => valine / 2-oxobutanoate => isoleucine (M00019)
* Shikimate pathway, phosphoenolpyruvate + erythrose-4P => chorismate (M00022)
* Histidine biosynthesis, PRPP => histidine (M00026)
* Glyoxylate cycle (M00012)
* Pantothenate biosynthesis, valine/L-aspartate => pantothenate (M00119)
* Threonine biosynthesis, aspartate => homoserine => threonine (M00018)
* Leucine biosynthesis, 2-oxoisovalerate => 2-oxoisocaproate (M00432)
* Siroheme biosynthesis, glutamyl-tRNA => siroheme (M00846)
* dTDP-L-Rha biosynthesis, Glc-1P => dTDP-L-Rha (M00793)
* PQS (Pseudomonas quinolone signal) degradation, HHQ => PQS => anthranilate (M01066)
* Ergothioneine biosynthesis, bacteria, histidine => ergothioneine (M01062)
* Ornithine-ammonia cycle (M00978)

[Related pathways]
* Glycolysis / Gluconeogenesis; Citrate cycle (TCA cycle); Pentose phosphate pathway; Ascorbate and aldarate metabolism; Cutin, suberine and wax biosynthesis; Mycolic acid biosynthesis; Steroid biosynthesis; Ubiquinone and other terpenoid-quinone biosynthesis; Arginine biosynthesis; Purine metabolism; Alanine, aspartate and glutamate metabolism; Glycine, serine and threonine metabolism; Monobactam biosynthesis; Cysteine and methionine metabolism; Valine, leucine and isoleucine degradation; Valine, leucine and isoleucine biosynthesis; Lysine biosynthesis; Carbapenem biosynthesis; Histidine metabolism; Tryptophan metabolism; Phenylalanine, tyrosine and tryptophan biosynthesis; Novobiocin biosynthesis; Phenazine biosynthesis; Phosphonate and phosphinate metabolism; Cyanoamino acid metabolism; Starch and sucrose metabolism; Streptomycin biosynthesis; Polyketide sugar unit biosynthesis; Acarbose and validamycin biosynthesis; Glycerolipid metabolism; Glycerophospholipid metabolism; alpha-Linolenic acid metabolism; Glyoxylate and dicarboxylate metabolism; Butanoate metabolism; Riboflavin metabolism; Pantothenate and CoA biosynthesis; Porphyrin metabolism; Terpenoid backbone biosynthesis; Biosynthesis of various siderophores; Biosynthesis of various plant secondary metabolites; Biosynthesis of siderophore group nonribosomal peptides; Biosynthesis of enediyne antibiotics
